One subsystem of Generated by homology with MetaCyc database (JunGeng/Microbiota-D3), a genome-scale metabolic model of Roseburia intestinalis: 3 reactions and 2 genes.

- GTP + alpha-D-mannose 1-phosphate + H+ → GDP-alpha-D-mannose + diphosphate in the system. GDP-D-mannose pyrophosphorylase;mannose-1-phosphate-guanyltransferase;mannose-1-phosphate guanylyltransferase (EC 2.7.7.13), encoded by WP_015559783.1.
- D-glucose-6-phosphate ⇌ beta-D-fructofuranose 6-phosphate in the system. phosphohexose isomerase;phosphoglucose isomerase;glucose-6-phosphate isomerase;Glucose-6-phosphate isomerase;glucose 6-phosphate isomerase (EC 5.3.1.9), encoded by WP_044999084.1.
- D-mannose-6-phosphate ⇌ beta-D-fructofuranose 6-phosphate in the system. phosphomannose isomerase;mannose-6-phosphate isomerase (EC 5.3.1.8), encoded by WP_015559783.1.

Genes: WP_015559783.1, WP_044999084.1

Subsystem: GDP-mannose biosynthesis